The Consensus Genome-Scale Metabolic Model of Yeast (hongzhonglu/digital_cell_course): Arginine and proline metabolism
Organism: Saccharomyces cerevisiae S288C
23 reactions and 13 genes.

1. adenosylmethionine decarboxylase (r_0145), EC 4.1.1.50
   H+ + S-adenosyl-L-methionine => CO2 + S-adenosylmethioninamine  (cytoplasm)
   Genes: SPE2 [YOL052C]
   Evidence: PMID 3087344

2. spermidine synthase (r_1001), EC 2.5.1.16
   putrescine + S-adenosylmethioninamine => 5'-S-methyl-5'-thioadenosine + H+ + spermidine  (cytoplasm)
   Genes: SPE3 [YPR069C]

3. deoxyhypusine synthase, cytosolic/mitochondrial (r_0331), EC 2.5.1.46
   H2O [cytoplasm] + spermidine [cytoplasm] + ubiquinone-6 [mitochondrion] => 4-aminobutanal [cytoplasm] + trimethylenediamine [cytoplasm] + ubiquinol-6 [mitochondrion]
   Genes: DYS1 [YHR068W]

4. 4-Aminobutyraldehyde:NAD+ oxidoreductase (r_4292), EC 1.2.1.3
   4-aminobutanal + H2O + NADP(+) <=> gamma-aminobutyrate + 2 H+ + NADPH  (cytoplasm)
   Genes: HFD1 [YMR110C]
   Note: added after new annotation (PR #142)

5. 4-aminobutanal:NAD+ 1-oxidoreductase; 4-aminobutyraldehyde:NAD+ oxidoreductase (r_4293), EC 1.2.1.3
   4-aminobutanal + H2O + NAD => gamma-aminobutyrate + 2 H+ + NADH  (cytoplasm)
   Genes: HFD1 [YMR110C]
   Note: added after new annotation (PR #142)

6. spermine synthase (r_1002), EC 2.5.1.22
   S-adenosylmethioninamine + spermidine => 5'-S-methyl-5'-thioadenosine + H+ + spermine  (cytoplasm)
   Genes: SPE4 [YLR146C]

7. poylamine oxidase (r_0937), EC 1.5.3.17
   H2O + oxygen + spermine => 3-aminopropanal + hydrogen peroxide + spermidine  (cytoplasm)
   Genes: FMS1 [YMR020W]
   Evidence: PMID 12670477

8. spermidine acetyltransferase (r_2050)
   acetyl-CoA + spermidine => CoA + H+ + N(1)-acetylspermidine  (cytoplasm)

9. diamine transaminase (r_1739)
   acetyl-CoA + spermine => CoA + H+ + N(1)-acetylspermine  (cytoplasm)
   Genes: PAA1 [YDR071C]

10. Aminobutyraldehyde dehydrogenase (r_0201), EC 1.2.1.5
   4-aminobutanal + H2O + NAD => gamma-aminobutyrate + 2 H+ + NADH  (mitochondrion)
   Genes: ALD4 [YOR374W]

11. L-erythro-4-hydroxyglutamate:2-oxoglutarate aminotransferase (r_0681), EC 2.6.1.1
   2-oxoglutarate + erythro-4-hydroxy-L-glutamic acid => 4-hydroxy-2-oxoglutarate + L-glutamate  (cytoplasm)
   Genes: AAT2 [YLR027C]

12. glutamate 5-kinase (r_0468), EC 2.7.2.11
   ATP + L-glutamate => ADP + L-gamma-glutamyl phosphate  (cytoplasm)
   Genes: PRO1 [YDR300C]

13. glutamate-5-semialdehyde dehydrogenase (r_0473), EC 1.2.1.41
   H+ + L-gamma-glutamyl phosphate + NADPH => L-glutamic 5-semialdehyde + NADP(+) + phosphate  (cytoplasm)
   Genes: PRO2 [YOR323C]

14. L-glutamate 5-semialdehyde dehydratase (r_1887)
   L-glutamic 5-semialdehyde <=> 1-pyrroline-5-carboxylate + H+ + H2O  (cytoplasm)

15. pyrroline-5-carboxylate reductase (r_0957), EC 1.5.1.2
   1-pyrroline-5-carboxylate + 2 H+ + NADPH => L-proline + NADP(+)  (cytoplasm)
   Genes: PRO3 [YER023W]

16. L-erythro-4-hydroxyglutamate:2-oxoglutarate aminotransferase (r_0683), EC 2.6.1.1
   2-oxoglutarate + erythro-4-hydroxy-L-glutamic acid => 4-hydroxy-2-oxoglutarate + L-glutamate  (peroxisome)
   Genes: AAT2 [YLR027C]

17. ornithine decarboxylase (r_0817), EC 4.1.1.17
   H+ + ornithine => CO2 + putrescine  (cytoplasm)
   Genes: SPE1 [YKL184W]

18. L-1-pyrroline-3-hydroxy-5-carboxylate spontaneous conversion to L-4-hydroxyglutamate semialdehyde (r_1871)
   1-pyrroline-3-hydroxy-5-carboxylic acid + H+ + H2O => L-4-hydroxyglutamic semialdehyde  (mitochondrion)

19. N4-Acetylaminobutanal:NAD+ oxidoreductase (r_4302), EC 1.2.1.3
   H2O + NAD + N4-Acetylaminobutanal <=> 2 H+ + NADH + 4-Acetamidobutanoate  (cytoplasm)
   Genes: HFD1 [YMR110C]
   Note: added after new annotation (PR #142)

20. R07420 (r_4363)
   N-phosphocreatine => phosphate + creatinine  (cytoplasm)
   Note: added after the Biolog update (PR #149); seed:rxn05129;N-phosphocreatine_P Source

21. ATP:L-arginine Nomega-phosphotransferase (r_4366), EC 2.7.3.3
   ADP + H+ + N(omega)-phospho-L-arginine <=> ATP + L-arginine  (cytoplasm)
   Note: added after the Biolog update (PR #149); rhea:22940;N(omega)-phospho-L-arginine_P Source

22. L-hydroxyproline reductase (NADP) (r_0687), EC 1.5.1.2
   1-pyrroline-3-hydroxy-5-carboxylic acid + 2 H+ + NADPH => NADP(+) + trans-4-hydroxy-L-proline  (cytoplasm)
   Genes: PRO3 [YER023W]

23. trans-4-hydroxy-L-proline dehydrogenase (r_4760), EC 1.5.1.2
   NAD + trans-4-hydroxy-L-proline <=> 1-pyrroline-3-hydroxy-5-carboxylic acid + 2 H+ + NADH  (cytoplasm)
   Genes: PRO3 [YER023W]
   Note: New rxns from databases curation (PR #304)

Genes: SPE2, ALD4, DYS1, PRO1, PRO2, AAT2, PRO3, SPE1, FMS1, SPE3, SPE4, PAA1, HFD1